KBase model GCF_000021925.1: Purine metabolism
Organism: Desulfitobacterium hafniense DCB-2
48 reactions and 36 genes.
The model file names no subsystems; reactions are grouped by the subsystem or pathway that their identifiers have in BiGG, VMH, KEGG or MetaCyc, so a group may be only a fragment of its pathway.

- Phosphate + Inosine ⇌ HYXN + Ribose 1-phosphate in the cytosol. inosine:phosphate alpha-D-ribosyltransferase (EC 2.4.2.1, 2.4.2.15), encoded by DHAF_RS17210.
- PRPP + HYXN → PPi + H+ + IMP in the cytosol. IMP:diphosphate phospho-D-ribosyltransferase (EC 2.4.2.8), encoded by DHAF_RS07180.
- GTP + L-Aspartate + IMP → Phosphate + GDP + 2 H+ + Adenylosuccinate in the cytosol. IMP:L-aspartate ligase (GDP-forming) (EC 6.3.4.4), encoded by DHAF_RS24555.
- Adenylosuccinate ⇌ AMP + Fumarate in the cytosol. N6-(1,2-dicarboxyethyl)AMP AMP-lyase (fumarate-forming) (EC 4.3.2.2), encoded by DHAF_RS24560 and DHAF_RS07350.
- SAICAR ⇌ H+ + Fumarate + AICAR in the cytosol. 1-(5'-Phosphoribosyl)-5-amino-4-(N-succinocarboxamide)-imidazole AMP-lyase (EC 4.3.2.2), encoded by DHAF_RS07350 and DHAF_RS24560.
- 10-Formyltetrahydrofolate + AICAR ⇌ Tetrahydrofolate + FAICAR in the cytosol. 10-Formyltetrahydrofolate:5'-phosphoribosyl-5-amino-4-imidazolecarboxamide formyltransferase (EC 2.1.2.3), encoded by DHAF_RS07375.
- 10-Formyltetrahydrofolate + GAR ⇌ H+ + Tetrahydrofolate + N-Formyl-GAR in the cytosol. 10-Formyltetrahydrofolate:5'-phosphoribosylglycinamide formyltransferase (EC 2.1.2.2), encoded by DHAF_RS07370.
- H2O + ATP + L-Glutamine + N-Formyl-GAR → ADP + Phosphate + L-Glutamate + H+ + 5'-Phosphoribosylformylglycinamidine in the cytosol. 5'-Phosphoribosylformylglycinamide:L-glutamine amido-ligase (ADP-forming) (EC 6.3.5.3), encoded by DHAF_RS07340.
- ATP + 5'-Phosphoribosylformylglycinamidine ⇌ ADP + Phosphate + H+ + AIR in the cytosol. 2-(Formamido)-N1-(5-phosphoribosyl)acetamidine cyclo-ligase (ADP-forming) (EC 6.3.3.1), encoded by DHAF_RS07365.
- H2O + IMP ⇌ FAICAR in the cytosol. IMP 1,2-hydrolase (decyclizing) (EC 2.1.2.3, 3.5.4.10), encoded by DHAF_RS07375.
- H2O + NAD + IMP ⇌ NADH + H+ + XMP in the cytosol. IMP:NAD+ oxidoreductase (EC 1.1.1.205), encoded by DHAF_RS16055.
- ATP + NH3 + XMP → PPi + AMP + 3 H+ + GMP in the cytosol. Xanthosine-5'-phosphate:ammonia ligase (AMP-forming) (EC 6.3.4.1, 6.3.5.2), no gene assigned.
- ATP + H+ + GMP ⇌ ADP + GDP in the cytosol. ATP:GMP phosphotransferase (EC 2.7.4.8), encoded by DHAF_RS19445.
- H2O + NAD + HYXN ⇌ NADH + H+ + XAN in the cytosol. hypoxanthine:NAD+ oxidoreductase (EC 1.17.1.4), encoded by DHAF_RS15685 or DHAF_RS15685.
- H2O + NAD + XAN → NADH + H+ + Urate in the cytosol. xanthine:NAD+ oxidoreductase (EC 1.1.1.204, 1.17.1.4), encoded by DHAF_RS15685.
- H2O + Xanthosine ⇌ D-Ribose + XAN in the cytosol. Xanthosine ribohydrolase (EC 3.2.2.1, 3.2.2.8), encoded by DHAF_RS09345.
- H2O + Adenosine ⇌ D-Ribose + Adenine in the cytosol. Adenosine ribohydrolase (EC 3.2.2.1, 3.2.2.7, 3.2.2.8), encoded by DHAF_RS09345.
- H2O + Inosine ⇌ D-Ribose + HYXN in the cytosol. Inosine ribohydrolase (EC 3.2.2.1, 3.2.2.2, 3.2.2.8), encoded by DHAF_RS09345.
- H2O + Guanosine ⇌ D-Ribose + Guanine in the cytosol. Guanosine ribohydrolase (EC 3.2.2.1, 3.2.2.8), encoded by DHAF_RS09345.
- Phosphate + Guanosine ⇌ Guanine + Ribose 1-phosphate in the cytosol. guanosine:phosphate alpha-D-ribosyltransferase (EC 2.4.2.1, 2.4.2.15), encoded by DHAF_RS17210.
- PRPP + Guanine → PPi + H+ + GMP in the cytosol. GMP:diphosphate 5-phospho-alpha-D-ribosyltransferase (EC 2.4.2.22, 2.4.2.7, 2.4.2.8), encoded by DHAF_RS07180.
- Phosphate + Deoxyguanosine ⇌ Guanine + deoxyribose-1-phosphate in the cytosol. Deoxyguanosine:orthophosphate ribosyltransferase (EC 2.4.2.1, 2.4.2.4), encoded by DHAF_RS17210.
- Phosphate + Deoxyadenosine ⇌ Adenine + deoxyribose-1-phosphate in the cytosol. Deoxyadenosine:orthophosphate ribosyltransferase (EC 2.4.2.1), encoded by DHAF_RS17210.
- H2O + H+ + Adenine → NH3 + HYXN in the cytosol. Adenine aminohydrolase (EC 3.5.4.2), encoded by DHAF_RS08540.
- Phosphate + Deoxyinosine ⇌ HYXN + deoxyribose-1-phosphate in the cytosol. Deoxyinosine:orthophosphate ribosyltransferase (EC 2.4.2.1, 2.4.2.4), encoded by DHAF_RS17210.
- PRPP + Adenine → PPi + AMP + H+ in the cytosol. AMP:diphosphate phospho-D-ribosyltransferase (EC 2.4.2.7, 2.4.2.8), encoded by DHAF_RS18000.
- Phosphate + Adenosine ⇌ Adenine + Ribose 1-phosphate in the cytosol. Adenosine:phosphate alpha-D-ribosyltransferase (EC 2.4.2.1), encoded by DHAF_RS17210.
- Phosphate + Xanthosine ⇌ XAN + Ribose 1-phosphate in the cytosol. Xanthosine:orthophosphate ribosyltransferase (EC 2.4.2.-, 2.4.2.1), encoded by DHAF_RS17210.
- PRPP + XAN → PPi + H+ + XMP in the cytosol. XMP:pyrophosphate phosphoribosyltransferase (EC 2.4.2.22, 2.4.2.8), encoded by DHAF_RS07180.
- ATP + AMP + H+ ⇌ 2 ADP in the cytosol. ATP:AMP phosphotransferase (EC 2.7.4.3), encoded by DHAF_RS02300.
- H+ + 5'-Phosphoribosyl-4-carboxy-5-aminoimidazole → CO2 + AIR in the cytosol. 1-(5-Phospho-D-ribosyl)-5-amino-4-imidazolecarboxylate carboxy-lyase (EC 4.1.1.21), encoded by DHAF_RS07345 or DHAF_RS07345.
- GTP + trdrd → H2O + dGTP + trdox in the cytosol. 2'-Deoxyguanosine 5'-triphosphate:oxydized-thioredoxin 2'-oxidoreductase (EC 1.17.4.2), encoded by DHAF_RS01830.
- ATP + dGDP ⇌ ADP + dGTP in the cytosol. ATP:dGDP phosphotransferase (EC 2.7.4.6), encoded by DHAF_RS00750.
- 5-Hydroxy-2-oxo-4-ureido-2,5-dihydro-1H-imidazole-5-carboxylate → CO2 + (R)-Allantoin in the cytosol. rxn04457, no gene assigned.
- H2O + L-Glutamine + PRPP → PPi + L-Glutamate + H+ + 5-Phosphoribosylamine in the cytosol. 5-phosphoribosylamine:diphosphate phospho-alpha-D-ribosyltransferase (glutamate-amidating) (EC 2.4.2.14), encoded by DHAF_RS07360.
- ATP + Glycine + 5-Phosphoribosylamine → ADP + Phosphate + H+ + GAR in the cytosol. 5-Phospho-D-ribosylamine:glycine ligase (ADP-forming) (EC 6.3.4.13), encoded by DHAF_RS07385.
- ATP + GDP ⇌ ADP + GTP in the cytosol. ATP:GDP phosphotransferase (EC 2.7.4.6), encoded by DHAF_RS00750.
- ATP + H+ + dGMP ⇌ ADP + dGDP in the cytosol. ATP:(d)GMP phosphotransferase (EC 2.7.4.12, 2.7.4.8), encoded by DHAF_RS19445.
- ATP + L-Aspartate + 5'-Phosphoribosyl-4-carboxy-5-aminoimidazole → ADP + Phosphate + H+ + SAICAR in the cytosol. 1-(5-Phosphoribosyl)-5-amino-4-carboxyimidazole:L-aspartate ligase (ADP-forming) (EC 6.3.2.6), encoded by DHAF_RS04015 and DHAF_RS07355.
- ATP + IDP ⇌ ADP + ITP in the cytosol. ATP:IDP phosphotransferase (EC 2.7.4.6), encoded by DHAF_RS00750.
- H2O + ADPribose → AMP + 2 H+ + ribose-5-phosphate in the cytosol. ADPribose ribophosphohydrolase (EC 3.6.1.-, 3.6.1.13, 3.6.1.21), encoded by DHAF_RS01980 and DHAF_RS17290.
- ATP + Sulfate ⇌ PPi + APS in the cytosol. ATP:sulfate adenylyltransferase (EC 2.7.7.4), encoded by DHAF_RS20510 or DHAF_RS20505.
- ATP + APS ⇌ ADP + 3-phosphoadenylylsulfate + H+ in the cytosol. ATP:adenylylsulfate 3'-phosphotransferase (EC 2.7.1.25), encoded by DHAF_RS20505.
- ATP + GTP ⇌ AMP + 2 H+ + Guanosine 5'-triphosphate,3'-diphosphate in the cytosol. ATP:GTP 3'-diphosphotransferase (EC 2.7.6.5), encoded by DHAF_RS17995 or DHAF_RS11690.
- ATP → PPi + H+ + cAMP in the cytosol. ATP diphosphate-lyase (cyclizing; 3',5'-cyclic-AMP-forming) (EC 4.6.1.1), encoded by (DHAF_RS02550 and DHAF_RS19225 and DHAF_RS02145 and DHAF_RS01965 and DHAF_RS12600 and DHAF_RS21500 and DHAF_RS02545) or (DHAF_RS02550 and DHAF_RS19225 and DHAF_RS02145 and DHAF_RS01965 and DHAF_RS21500 and DHAF_RS02545 and DHAF_RS12600).
- ATP + H+ + dAMP ⇌ ADP + dADP in the cytosol. ATP:dAMP phosphotransferase (EC 2.7.4.11, 2.7.4.3), encoded by DHAF_RS02300.
- ATP + dADP ⇌ ADP + dATP in the cytosol. ATP:dADP phosphotransferase (EC 2.7.4.6), encoded by DHAF_RS00750.
- ATP + trdrd → H2O + dATP + trdox in the cytosol. 2'-Deoxyadenosine 5'-triphosphate:oxydized-thioredoxin 2'-oxidoreductase (EC 1.17.4.2), encoded by DHAF_RS01830.

Genes: DHAF_RS07180, DHAF_RS17210, DHAF_RS24560, DHAF_RS07350, DHAF_RS15685, DHAF_RS20505, DHAF_RS02300, DHAF_RS08540, DHAF_RS07345, DHAF_RS01830, DHAF_RS09345, DHAF_RS18000, DHAF_RS07360, DHAF_RS00750, DHAF_RS24555, DHAF_RS19445, DHAF_RS04015, DHAF_RS07355, DHAF_RS07375, DHAF_RS01980, DHAF_RS17290, DHAF_RS07385, DHAF_RS20510, DHAF_RS17995, DHAF_RS11690, DHAF_RS02550, DHAF_RS19225, DHAF_RS02145, DHAF_RS01965, DHAF_RS12600, DHAF_RS21500, DHAF_RS02545, DHAF_RS07365, DHAF_RS16055, DHAF_RS07340, DHAF_RS07370